Xenobiotics metabolism in Homo sapiens
Subsystem of blankName (saracardoso/Metabolic_Models), a genome-scale metabolic model of Homo sapiens. It holds 122 reactions and 98 genes.

reaction | equation | compartment | EC | gene rule | PMID
MAR06992 | benzo[a]pyrene + H+ + NADPH + O2 -> benzo[a]pyrene-9,10-oxide + H2O + NADP+ | cytosol | 1.14.14.1 | CYP3A43 or CYP3A5 or CYP2C18 or CYP1B1 or CYP2C9 or CYP2C8 or CYP1A1 or CYP3A4 or CYP3A7 or CYP2C19 or CYP3A7-CYP3A51P | -
MAR06997 | benzo[a]pyrene-9,10-oxide -> 9-hydroxybenzo[a]pyrene | cytosol | - | - | -
MAR07000 | 9-hydroxybenzo[a]pyrene + H+ + NADPH + O2 -> 9-hydroxybenzo[a]pyrene-4,5-oxide + H2O + NADP+ | cytosol | 1.14.14.1 | CYP3A43 or CYP3A5 or CYP2C18 or CYP1B1 or CYP2C9 or CYP2C8 or CYP1A1 or CYP3A4 or CYP3A7 or CYP2C19 or CYP3A7-CYP3A51P | -
MAR06993 | benzo[a]pyrene + H+ + NADPH + O2 -> benzo[a]pyrene-7,8-oxide + H2O + NADP+ | cytosol | 1.14.14.1 | CYP3A43 or CYP3A5 or CYP2C18 or CYP1B1 or CYP2C9 or CYP2C8 or CYP1A1 or CYP3A4 or CYP3A7 or CYP2C19 or CYP3A7-CYP3A51P | -
MAR06996 | benzo[a]pyrene-7,8-oxide + H2O <-> benzo[a]pyrene-7,8-diol | cytosol | 3.3.2.9 | EPHX1 | -
MAR06998 | benzo[a]pyrene-7,8-diol + GSH + H+ -> 7,8-dihydro-7-hydroxy-8-S-glutathionyl-benzo[a]pyrene + H2O | cytosol | 2.5.1.18 | MGST1 or GSTO2 or GSTP1 or MGST2 or GSTT2 or GSTM1 or GSTM5 or GSTM3 or MGST3 or GSTO1 or GSTM4 or GSTA4 or GSTA3 or GSTA5 or GSTK1 or GSTM2 or GSTA1 or GSTA2 | -
MAR06999 | benzo[a]pyrene-7,8-diol + H+ + NADPH + O2 -> benzo[a]pyrene-7,8-dihydrodiol-9,10-oxide + H2O + NADP+ | cytosol | 1.14.14.1 | CYP3A43 or CYP3A5 or CYP2C18 or CYP1B1 or CYP2C9 or CYP2C8 or CYP1A1 or CYP3A4 or CYP3A7 or CYP2C19 or CYP3A7-CYP3A51P | -
MAR06994 | benzo[a]pyrene + H+ + NADPH + O2 -> benzo[a]pyrene-4,5-oxide + H2O + NADP+ | cytosol | 1.14.14.1 | CYP3A43 or CYP3A5 or CYP2C18 or CYP1B1 or CYP2C9 or CYP2C8 or CYP1A1 or CYP3A4 or CYP3A7 or CYP2C19 or CYP3A7-CYP3A51P | -
MAR06995 | 4,5-dihydro-4-hydroxy-5-S-glutathionyl-benzo[a]pyrene <-> benzo[a]pyrene-4,5-oxide + GSH + H+ | cytosol | 2.5.1.18 | MGST1 or GSTO2 or GSTP1 or MGST2 or GSTT2 or GSTM1 or GSTM5 or GSTM3 or MGST3 or GSTO1 or GSTM4 or GSTA4 or GSTA3 or GSTA5 or GSTK1 or GSTM2 or GSTA1 or GSTA2 | -
MAR07003 | (1R,2S)-naphthalene 1,2-oxide + GSH -> (1R)-hydroxy-(2R)-glutathionyl-1,2-dihydronaphthalene + H+ | cytosol | 2.5.1.18 | MGST1 or GSTO2 or GSTP1 or MGST2 or GSTT2 or GSTM1 or GSTM5 or GSTM3 or MGST3 or GSTO1 or GSTM4 or GSTA4 or GSTA3 or GSTA5 or GSTK1 or GSTM2 or GSTA1 or GSTA2 | -
MAR07013 | (1S,2R)-naphthalene 1,2-oxide + GSH -> (1S)-hydroxy-(2S)-glutathionyl-1,2-dihydronaphthalene + H+ | cytosol | 2.5.1.18 | MGST1 or GSTO2 or GSTP1 or MGST2 or GSTT2 or GSTM1 or GSTM5 or GSTM3 or MGST3 or GSTO1 or GSTM4 or GSTA4 or GSTA3 or GSTA5 or GSTK1 or GSTM2 or GSTA1 or GSTA2 | -
MAR07022 | aflatoxin B1-exo-8,9-epoxide + GSH + H+ -> aflatoxin B1-exo-8,9-epoxide-GSH | cytosol | 2.5.1.18 | MGST1 or GSTO2 or GSTP1 or MGST2 or GSTT2 or GSTM1 or GSTM5 or GSTM3 or MGST3 or GSTO1 or GSTM4 or GSTA4 or GSTA3 or GSTA5 or GSTK1 or GSTM2 or GSTA1 or GSTA2 | -
MAR07029 | GSH + trichloroethene -> hydrochloride + S-(1,2-dichlorovinyl)glutathione | cytosol | 2.5.1.18 | MGST1 or GSTO2 or GSTP1 or MGST2 or GSTT2 or GSTM1 or GSTM5 or GSTM3 or MGST3 or GSTO1 or GSTM4 or GSTA4 or GSTA3 or GSTA5 or GSTK1 or GSTM2 or GSTA1 or GSTA2 | -
MAR07041 | bromobenzene-3,4-oxide + GSH + H+ -> 3,4-dihydro-3-hydroxy-4-S-glutathionyl bromobenzene | cytosol | 2.5.1.18 | MGST1 or GSTO2 or GSTP1 or MGST2 or GSTT2 or GSTM1 or GSTM5 or GSTM3 or MGST3 or GSTO1 or GSTM4 or GSTA4 or GSTA3 or GSTA5 or GSTK1 or GSTM2 or GSTA1 or GSTA2 | -
MAR07050 | bromobenzene-2,3-oxide + GSH + H+ -> 2,3-dihydro-2-S-glutathionyl-3-hydroxy bromobenzene | cytosol | 2.5.1.18 | MGST1 or GSTO2 or GSTP1 or MGST2 or GSTT2 or GSTM1 or GSTM5 or GSTM3 or MGST3 or GSTO1 or GSTM4 or GSTA4 or GSTA3 or GSTA5 or GSTK1 or GSTM2 or GSTA1 or GSTA2 | -
MAR07079 | 1-nitronaphthalene-5,6-oxide + GSH + H+ -> 1-nitro-5-hydroxy-6-glutathionyl-5,6-dihydronaphthalene | cytosol | 2.5.1.18 | MGST1 or GSTO2 or GSTP1 or MGST2 or GSTT2 or GSTM1 or GSTM5 or GSTM3 or MGST3 or GSTO1 or GSTM4 or GSTA4 or GSTA3 or GSTA5 or GSTK1 or GSTM2 or GSTA1 or GSTA2 | -
MAR07080 | 1-nitronaphthalene-5,6-oxide + GSH + H+ -> 1-nitro-5-glutathionyl-6-hydroxy-5,6-dihydronaphthalene | cytosol | 2.5.1.18 | MGST1 or GSTO2 or GSTP1 or MGST2 or GSTT2 or GSTM1 or GSTM5 or GSTM3 or MGST3 or GSTO1 or GSTM4 or GSTA4 or GSTA3 or GSTA5 or GSTK1 or GSTM2 or GSTA1 or GSTA2 | -
MAR07083 | 1-nitronaphthalene-7,8-oxide + GSH + H+ -> 1-nitro-7-hydroxy-8-glutathionyl-7,8-dihydronaphthalene | cytosol | 2.5.1.18 | MGST1 or GSTO2 or GSTP1 or MGST2 or GSTT2 or GSTM1 or GSTM5 or GSTM3 or MGST3 or GSTO1 or GSTM4 or GSTA4 or GSTA3 or GSTA5 or GSTK1 or GSTM2 or GSTA1 or GSTA2 | -
MAR07084 | 1-nitronaphthalene-7,8-oxide + GSH + H+ -> 1-nitro-7-glutathionyl-8-hydroxy-7,8-dihydronaphthalene | cytosol | 2.5.1.18 | MGST1 or GSTO2 or GSTP1 or MGST2 or GSTT2 or GSTM1 or GSTM5 or GSTM3 or MGST3 or GSTO1 or GSTM4 or GSTA4 or GSTA3 or GSTA5 or GSTK1 or GSTM2 or GSTA1 or GSTA2 | -
MAR07089 | 2,2-dichloroacetaldehyde + GSH + H+ -> S-(2,2-dichloro-1-hydroxy)ethyl glutathione | cytosol | 2.5.1.18 | MGST1 or GSTO2 or GSTP1 or MGST2 or GSTT2 or GSTM1 or GSTM5 or GSTM3 or MGST3 or GSTO1 or GSTM4 or GSTA4 or GSTA3 or GSTA5 or GSTK1 or GSTM2 or GSTA1 or GSTA2 | -
MAR07100 | 2-bromoacetaldehyde + GSH -> 2 H+ + hydrobromic acid + S-(formylmethyl)glutathione | cytosol | 2.5.1.18 | MGST1 or GSTO2 or GSTP1 or MGST2 or GSTT2 or GSTM1 or GSTM5 or GSTM3 or MGST3 or GSTO1 or GSTM4 or GSTA4 or GSTA3 or GSTA5 or GSTK1 or GSTM2 or GSTA1 or GSTA2 | - Closed in the default model.
MAR07106 | 3 H+ + S-(formylmethyl)glutathione -> S-(2-hydroxyethyl)glutathione | cytosol | - | - | - Closed in the default model.
MAR07103 | 1,2-dibromoethane + GSH -> glutathione episulfonium ion + 2 H+ + 2 hydrobromic acid | cytosol | - | MGST1 or GSTO2 or GSTP1 or MGST2 or GSTT2 or GSTT2B or GSTM1 or GSTM5 or GSTM3 or MGST3 or GSTO1 or GSTM4 or GSTA4 or GSTA3 or GSTA5 or GSTK1 or GSTM2 or GSTA1 or GSTA2 | -
MAR07104 | glutathione episulfonium ion + H2O -> S-(2-hydroxyethyl)glutathione | cytosol | - | - | -
MAR07001 | H+ + NADPH + naphthalene + O2 -> (1R,2S)-naphthalene 1,2-oxide + H2O + NADP+ | cytosol | 1.14.14.1 | CYP3A43 or CYP3A5 or CYP2C18 or CYP1B1 or CYP2C9 or CYP2C8 or CYP1A1 or CYP3A4 or CYP3A7 or CYP2C19 or CYP3A7-CYP3A51P | - Closed in the default model.
MAR07004 | (1R,2S)-naphthalene 1,2-oxide + H2O -> 1,2-dihydronaphthalene-1,2-diol | cytosol | 3.3.2.9 | EPHX1 | -
MAR07005 | 1,2-dihydronaphthalene-1,2-diol + NADP+ -> H+ + NADPH + naphthalene-1,2-diol | cytosol | 1.3.1.20 | DHDH or AKR1C2 or AKR1C1 or AKR1C3 or AKR1C4 | -
MAR07006 | naphthalene-1,2-diol -> 1,2-naphthoquinone + 2 H+ | cytosol | - | - | -
MAR07007 | 1,2-dihydronaphthalene-1,2-diol + H+ + NADPH + O2 -> 1,2-dihydroxy-3,4-epoxy-1,2,3,4-tetrahydronaphthalene + H2O + NADP+ | cytosol | - | - | -
MAR07008 | (1R,2S)-naphthalene 1,2-oxide -> 1-naphthol | cytosol | - | - | -
MAR07009 | 1-naphthol + H+ + NADPH + O2 -> 1,4-dihydroxynaphthalene + H2O + NADP+ | cytosol | - | - | -
MAR07010 | 1,4-dihydroxynaphthalene -> 1,4-naphthoquinone + 2 H+ | cytosol | - | - | -
MAR07011 | (1R,2S)-naphthalene 1,2-oxide -> 2-naphthol | cytosol | - | - | - Closed in the default model.
MAR07012 | 2-naphthol + H+ + NADPH + O2 -> H2O + NADP+ + naphthalene-1,2-diol | cytosol | - | - | - Closed in the default model.
MAR07002 | H+ + NADPH + naphthalene + O2 -> (1S,2R)-naphthalene 1,2-oxide + H2O + NADP+ | cytosol | 1.14.14.1 | CYP3A43 or CYP3A5 or CYP2C18 or CYP1B1 or CYP2C9 or CYP2C8 or CYP1A1 or CYP3A4 or CYP3A7 or CYP2C19 or CYP3A7-CYP3A51P | -
MAR07014 | (1S,2R)-naphthalene 1,2-oxide + H2O -> 1,2-dihydronaphthalene-1,2-diol | cytosol | 3.3.2.9 | EPHX1 | - Closed in the default model.
MAR07015 | (1S,2R)-naphthalene 1,2-oxide -> 1-naphthol | cytosol | - | - | - Closed in the default model.
MAR07016 | (1S,2R)-naphthalene 1,2-oxide -> 2-naphthol | cytosol | - | - | - Closed in the default model.
MAR07017 | aflatoxin B1 + H+ + NADPH + O2 -> aflatoxin Q1 + H2O + NADP+ | cytosol | 1.14.14.1 | CYP3A43 or CYP3A5 or CYP2C18 or CYP1B1 or CYP2C9 or CYP2C8 or CYP1A1 or CYP3A4 or CYP3A7 or CYP2C19 | -
MAR07018 | aflatoxin B1 + H+ + NADPH + O2 -> aflatoxin M1 + H2O + NADP+ | cytosol | 1.14.14.1 | CYP1A2 | -
MAR07019 | aflatoxin M1 + H+ + NADPH + O2 <-> aflatoxin M1-8,9-epoxide + H2O + NADP+ | cytosol | 1.14.14.1 | CYP3A43 or CYP3A5 or CYP2C18 or CYP1B1 or CYP2C9 or CYP2C8 or CYP1A1 or CYP3A4 or CYP3A7 or CYP2C19 | -
MAR07020 | aflatoxin B1 + H+ + NADPH + O2 -> aflatoxin B1-endo-8,9-epoxide + H2O + NADP+ | cytosol | 1.14.14.1 | CYP1A2 | -
MAR07021 | aflatoxin B1 + H+ + NADPH + O2 -> aflatoxin B1-exo-8,9-epoxide + H2O + NADP+ | cytosol | 1.14.14.1 | CYP3A43 or CYP3A5 or CYP2C18 or CYP1B1 or CYP2C9 or CYP2C8 or CYP1A1 or CYP3A4 or CYP3A7 or CYP2C19 or CYP3A7-CYP3A51P | - Closed in the default model.
MAR07023 | aflatoxin B1-exo-8,9-epoxide + H2O -> aflatoxin B1 diol | cytosol | 3.3.2.9 | EPHX1 | -
MAR07024 | aflatoxin B1 diol -> aflatoxin B1 dialdehyde + H+ | cytosol | - | - | -
MAR07025 | aflatoxin B1 dialdehyde + 2 H+ -> 1,2,3,4-tetrahydro-alpha,7-dihydroxy-beta-(hydroxymethyl)-9-methoxy-3,4-dioxocyclopenta[c][1]benzopyran-6-propanal | cytosol | 1.1.1.11 | AKR7A2 or AKR7A3 | -
MAR07026 | 1,2,3,4-tetrahydro-alpha,7-dihydroxy-beta-(hydroxymethyl)-9-methoxy-3,4-dioxocyclopenta[c][1]benzopyran-6-propanal + 3 H+ -> 6-[2,3-dihydroxy-1-(hydroxymethyl)propyl]-1,2-dihydro-7-hydroxy-9-methoxy-cyclopenta[c][1]benzopyran-3,4-dione | cytosol | 1.1.1.11 | AKR7A2 or AKR7A3 | -
MAR07027 | aflatoxin B1 dialdehyde + 2 H+ -> alpha-(1,2-dihydroxyethyl)-1,2,3,4-tetrahydro-7-hydroxy-9-methoxy-3,4-dioxocyclopenta[c][1]benzopyran-6-acetaldehyde | cytosol | 1.1.1.11 | AKR7A2 or AKR7A3 | -
MAR07028 | alpha-(1,2-dihydroxyethyl)-1,2,3,4-tetrahydro-7-hydroxy-9-methoxy-3,4-dioxocyclopenta[c][1]benzopyran-6-acetaldehyde + 3 H+ -> 6-[2,3-dihydroxy-1-(hydroxymethyl)propyl]-1,2-dihydro-7-hydroxy-9-methoxy-cyclopenta[c][1]benzopyran-3,4-dione | cytosol | 1.1.1.11 | AKR7A2 or AKR7A3 | -
MAR07030 | H+ + NADPH + O2 + trichloroethene -> H2O + NADP+ + TAG epoxide | cytosol | 1.14.14.1 | CYP3A43 or CYP3A5 or CYP2C18 or CYP1B1 or CYP2C9 or CYP2C8 or CYP1A1 or CYP3A4 or CYP3A7 or CYP2C19 or CYP3A7-CYP3A51P | - Closed in the default model.
MAR07031 | TAG epoxide -> dichloroacetyl chloride | cytosol | - | - | - Closed in the default model.
MAR07032 | dichloroacetyl chloride + 2 NADPH + O2 -> chloride + dichloroacetate + H2O + 2 NADP+ | cytosol | - | - | - Closed in the default model.
MAR07033 | H+ + NADPH + O2 + trichloroethene -> chloral + H2O + NADP+ | cytosol | 1.14.14.1 | CYP3A43 or CYP3A5 or CYP2C18 or CYP1B1 or CYP2C9 or CYP2C8 or CYP1A1 or CYP3A4 or CYP3A7 or CYP2C19 or CYP3A7-CYP3A51P | -
MAR07034 | chloral + H2O -> chloral hydrate | cytosol | - | - | -
MAR07035 | chloral hydrate + NAD+ -> 2 H+ + NADH + trichloroacetate | cytosol | 1.2.1.5 | ALDH3B1 or ALDH3A1 or ALDH3B2 or ALDH1A3 | -
MAR07037 | NADPH + trichloroacetate -> chloride + dichloroacetate + NADP+ | cytosol | - | - | -
MAR07038 | chloral hydrate + H+ + NADH -> H2O + NAD+ + trichloroethanol | cytosol | 1.1.1.1 | ADHFE1 or ADH6 or ADH1A or ADH7 or ADH1B or ADH5 or ADH4 or ADH1C | -
MAR07036 | H+ + 2 NADPH + 2 O2 + trichloroethanol -> 3 H2O + 2 NADP+ + trichloroacetate | cytosol | 1.14.14.1 | CYP3A43 or CYP3A5 or CYP2C18 or CYP1B1 or CYP2C9 or CYP2C8 or CYP1A1 or CYP3A4 or CYP3A7 or CYP2C19 or CYP3A7-CYP3A51P | - Closed in the default model.
MAR07039 | trichloroethanol + UDP-glucuronate -> H+ + trichloroethanol glucuronide + UDP | cytosol | 2.4.1.17 | UGT2B10 or UGT2A3 or UGT2B28 or UGT3A1 or UGT2B4 or UGT1A6 or UGT3A2 or UGT2B7 or UGT2A1 or UGT2B15 or UGT2B17 or UGT2B11 or UGT1A5 or UGT1A9 or UGT1A1 or UGT1A8 or UGT1A10 or UGT1A3 or UGT1A7 or UGT1A4 | -
MAR07040 | bromobenzene + H+ + NADPH + O2 -> bromobenzene-3,4-oxide + H2O + NADP+ | cytosol | 1.14.14.1 | CYP3A43 or CYP3A5 or CYP2C18 or CYP1B1 or CYP2C9 or CYP2C8 or CYP1A1 or CYP3A4 or CYP3A7 or CYP2C19 or CYP3A7-CYP3A51P | -
MAR07042 | bromobenzene-3,4-oxide + H2O -> bromobenzene-3,4-dihydrodiol | cytosol | 3.3.2.9 | EPHX1 | -
MAR07047 | bromobenzene-3,4-dihydrodiol -> 4-bromocatechol + 2 H+ | cytosol | - | - | -
MAR07046 | 4-bromocatechol -> 4-bromo-3,5-cyclohexadiene-1,2-dione + 2 H+ | cytosol | - | - | -
MAR07043 | bromobenzene-3,4-oxide -> 4-bromophenol | cytosol | - | - | - Closed in the default model.
MAR07044 | 4-bromophenol + H+ + NADPH + O2 -> 4-bromophenol-2,3-epoxide + H2O + NADP+ | cytosol | 1.14.14.1 | CYP2E1 | - Closed in the default model.
MAR07045 | 4-bromophenol-2,3-epoxide -> 4-bromocatechol | cytosol | - | - | - Closed in the default model.
MAR07048 | bromobenzene + H+ + NADPH + O2 <-> bromobenzene-2,3-oxide + H2O + NADP+ | cytosol | 1.14.14.1 | CYP3A43 or CYP3A5 or CYP2C18 or CYP1B1 or CYP2C9 or CYP2C8 or CYP1A1 or CYP3A4 or CYP3A7 or CYP2C19 or CYP3A7-CYP3A51P | -
MAR07049 | 2-bromophenol <-> bromobenzene-2,3-oxide | cytosol | - | - | -
MAR07052 | 7,12-dimethylbenz[a]anthracene + H+ + NADPH + O2 -> 1a,11b-dihydro-4,9-dimethylbenz[a]anthra[3,4-b]oxirene + H2O + NADP+ | cytosol | 1.14.14.1 | CYP1B1 | -
MAR07055 | 1a,11b-dihydro-4,9-dimethylbenz[a]anthra[3,4-b]oxirene + H2O -> trans-3,4-dihydro-3,4-dihydroxy-7,12-dimethylbenz[a]anthracene | cytosol | 3.3.2.9 | EPHX1 | -
MAR07056 | H+ + NADPH + O2 + trans-3,4-dihydro-3,4-dihydroxy-7,12-dimethylbenz[a]anthracene -> (1aalpha,2beta,3alpha,11calpha)-1a,2,3,11c-tetrahydro-6,11-dimethylbenzo[6,7]phenanthro[3,4-b]oxirene-2,3-diol + H2O + NADP+ | cytosol | 1.14.14.1 | CYP3A43 or CYP3A5 or CYP2C18 or CYP1B1 or CYP2C9 or CYP2C8 or CYP1A1 or CYP3A4 or CYP3A7 or CYP2C19 or CYP3A7-CYP3A51P | -
MAR07053 | 7,12-dimethylbenz[a]anthracene + H+ + NADPH + O2 -> 7-hydroxymethyl-12-methylbenz[a]anthracene + H2O + NADP+ | cytosol | 1.14.14.1 | CYP3A43 or CYP3A5 or CYP2C18 or CYP1B1 or CYP2C9 or CYP2C8 or CYP1A1 or CYP3A4 or CYP3A7 or CYP2C19 | -
MAR07057 | 7-hydroxymethyl-12-methylbenz[a]anthracene + PAPS -> 7-hydroxymethyl-12-methylbenz[a]anthracene sulfate + PAP | cytosol | 2.8.2.14 | SULT2A1 | -
MAR07054 | 7,12-dimethylbenz[a]anthracene + H+ + NADPH + O2 -> 7,12-dimethylbenz[a]anthracene 5,6-oxide + H2O + NADP+ | cytosol | 1.14.14.1 | CYP3A43 or CYP3A5 or CYP2C18 or CYP1B1 or CYP2C9 or CYP2C8 or CYP1A1 or CYP3A4 or CYP3A7 or CYP2C19 or CYP3A7-CYP3A51P | -
MAR07058 | 7,12-dimethylbenz[a]anthracene 5,6-oxide + H2O -> trans-5,6-dihydro-5,6-dihydroxy-7,12-dimethylbenz[a]anthracene | cytosol | 3.3.2.9 | EPHX1 | -
MAR07059 | 4-(n-nitrosomethylamino)-1-(3-pyridyl)-1-butanone + H+ + NADPH -> 4-(methylnitrosamino)-1-(3-pyridyl)-1-butanol + NADP+ | cytosol | 1.1.1.146, 1.1.1.184, 1.3.1.20 | DHDH or HSD11B1 or AKR1C2 or CBR1 or CBR3 or AKR1C1 or AKR1C3 or AKR1C4 | -
MAR07063 | 4-(methylnitrosamino)-1-(3-pyridyl)-1-butanol + H+ + NADPH + O2 -> 1-(methylnitrosoamino)-4-(3-pyridinyl)-1,4-butanediol + H2O + NADP+ | cytosol | - | CYP2A13 | - Closed in the default model.
MAR07073 | 1-(methylnitrosoamino)-4-(3-pyridinyl)-1,4-butanediol -> 5-(3-pyridyl)-2-hydroxytetrahydrofuran + N-nitrosomethanamine | cytosol | - | - | - Closed in the default model.
MAR07074 | 5-(3-pyridyl)-2-hydroxytetrahydrofuran + NADPH + O2 -> gamma-hydroxy-3-pyridinebutanoate + H2O + NADP+ | cytosol | - | - | - Closed in the default model.
MAR07064 | 4-(methylnitrosamino)-1-(3-pyridyl)-1-butanol + H+ + NADPH + O2 -> alpha-[3-[(hydroxymethyl)nitrosoamino]propyl]-3-pyridinemethanol + H2O + NADP+ | cytosol | - | CYP2A13 | -
MAR07077 | alpha-[3-[(hydroxymethyl)nitrosoamino]propyl]-3-pyridinemethanol -> alpha-[3-(nitrosoamino)propyl]-3-pyridinemethanol + formaldehyde | cytosol | - | - | -
MAR07075 | alpha-[3-(nitrosoamino)propyl]-3-pyridinemethanol -> 1-(3-pyridinyl)-1,4-butanediol + nitrogen | cytosol | - | - | -
MAR07076 | 1-(3-pyridinyl)-1,4-butanediol + NADPH + O2 -> gamma-hydroxy-3-pyridinebutanoate + 2 H+ + H2O + NADP+ | cytosol | - | - | -
MAR07065 | 4-(methylnitrosamino)-1-(3-pyridyl)-1-butanol + UDP-glucuronate -> 4-(methylnitrosamino)-1-(3-pyridyl)-1-butanol glucuronide + UDP | cytosol | 2.4.1.17 | UGT2B10 or UGT2A3 or UGT2B28 or UGT3A1 or UGT2B4 or UGT1A6 or UGT3A2 or UGT2B7 or UGT2A1 or UGT2B15 or UGT2B17 or UGT2B11 or UGT1A5 or UGT1A9 or UGT1A1 or UGT1A8 or UGT1A10 or UGT1A3 or UGT1A7 or UGT1A4 | -
MAR07066 | 4-(methylnitrosamino)-1-(3-pyridyl)-1-butanol + UDP-glucuronate -> NNAL-N-glucuronide + UDP | cytosol | 2.4.1.17 | UGT2B10 or UGT2A3 or UGT2B28 or UGT3A1 or UGT2B4 or UGT1A6 or UGT3A2 or UGT2B7 or UGT2A1 or UGT2B15 or UGT2B17 or UGT2B11 or UGT1A5 or UGT1A9 or UGT1A1 or UGT1A8 or UGT1A10 or UGT1A3 or UGT1A7 or UGT1A4 | -
MAR07067 | 4-(methylnitrosamino)-1-(3-pyridyl)-1-butanol + H+ + NADPH + O2 -> 4-(methylnitrosamino)-1-(3-pyridyl-N-oxide)-1-butanol + H2O + NADP+ | cytosol | - | - | -
MAR07060 | 4-(n-nitrosomethylamino)-1-(3-pyridyl)-1-butanone + H+ + NADPH + O2 -> 4-[(hydroxymethyl)nitrosoamino]-1-(3-pyridinyl)-1-butanone + H2O + NADP+ | cytosol | 1.14.14.1 | CYP3A43 or CYP3A5 or CYP2C18 or CYP1B1 or CYP2C9 or CYP2C8 or CYP1A1 or CYP3A4 or CYP3A7 or CYP2C19 or CYP3A7-CYP3A51P | - Closed in the default model.
MAR07068 | 4-[(hydroxymethyl)nitrosoamino]-1-(3-pyridinyl)-1-butanone -> 4-(nitrosoamino)-1-(3-pyridinyl)-1-butanone + formaldehyde | cytosol | - | - | - Closed in the default model.
MAR07069 | 4-(nitrosoamino)-1-(3-pyridinyl)-1-butanone -> 4-hydroxy-1-(3-pyridinyl)-1-butanone + nitrogen | cytosol | - | - | - Closed in the default model.
MAR07070 | 4-hydroxy-1-(3-pyridinyl)-1-butanone + NADPH + O2 -> 3-succinoylpyridine + H+ + H2O + NADP+ | cytosol | - | - | - Closed in the default model.
MAR07061 | 4-(n-nitrosomethylamino)-1-(3-pyridyl)-1-butanone + H+ + NADPH + O2 -> 4-hydroxy-4-(methylnitrosoamino)-1-(3-pyridinyl)-1-butanone + H2O + NADP+ | cytosol | 1.14.14.1 | CYP2D6 or CYP2E1 or CYP2A13 or CYP2A7 or CYP2A6 | -
MAR07071 | 4-hydroxy-4-(methylnitrosoamino)-1-(3-pyridinyl)-1-butanone -> 4-oxo-1-(3-pyridyl)-1-butanone + N-nitrosomethanamine | cytosol | - | - | -
MAR07072 | 4-oxo-1-(3-pyridyl)-1-butanone + H+ + NADPH + O2 -> 3-succinoylpyridine + H2O + NADP+ | cytosol | - | - | -
MAR07062 | 4-(n-nitrosomethylamino)-1-(3-pyridyl)-1-butanone + H+ + NADPH + O2 -> 4-(methylnitrosamino)-1-(1-oxido-3-pyridinyl)-1-butanone + H2O + NADP+ | cytosol | - | - | -
MAR07078 | 1-nitronaphthalene + 2 H+ + NADPH + O2 -> 1-nitronaphthalene-5,6-oxide + H2O + NADP+ | cytosol | 1.14.14.1 | CYP3A43 or CYP3A5 or CYP2C18 or CYP1B1 or CYP2C9 or CYP2C8 or CYP1A1 or CYP3A4 or CYP3A7 or CYP2C19 or CYP3A7-CYP3A51P | -
MAR07081 | 1-nitronaphthalene-5,6-oxide + H2O -> 1-nitro-5,6-dihydroxy-dihydronaphthalene | cytosol | 3.3.2.9 | EPHX1 | -
MAR07082 | 1-nitronaphthalene + 2 H+ + NADPH + O2 -> 1-nitronaphthalene-7,8-oxide + H2O + NADP+ | cytosol | 1.14.14.1 | CYP3A43 or CYP3A5 or CYP2C18 or CYP1B1 or CYP2C9 or CYP2C8 or CYP1A1 or CYP3A4 or CYP3A7 or CYP2C19 or CYP3A7-CYP3A51P | -
MAR07085 | 1-nitronaphthalene + 3 H+ -> 1-nitrosonaphthalene + H2O | cytosol | - | - | -
MAR07086 | 1-nitrosonaphthalene + 2 H+ -> N-hydroxy-1-aminonaphthalene | cytosol | - | - | -
MAR07087 | 2 H+ + N-hydroxy-1-aminonaphthalene -> 1-naphthylamine + H2O | cytosol | - | - | -
MAR07088 | 1,1-dichloroethylene + H+ + NADPH + O2 -> 2,2-dichloroacetaldehyde + H2O + NADP+ | cytosol | 1.14.14.1 | CYP3A43 or CYP3A5 or CYP2C18 or CYP1B1 or CYP2C9 or CYP2C8 or CYP1A1 or CYP3A4 or CYP3A7 or CYP2C19 or CYP3A7-CYP3A51P | -
MAR07090 | 2,2-dichloroacetaldehyde + H2O -> 2,2-dichloro-1,1-ethanediol | cytosol | - | - | -
MAR07099 | 1,2-dibromoethane + NADPH + O2 -> 2-bromoacetaldehyde + H2O + hydrobromic acid + NADP+ | cytosol | 1.14.14.1 | CYP2E1 | - Closed in the default model.
MAR07688 | PAPS + PNP -> 4-nitrophenyl-sulfate + H+ + PAP | cytosol | 2.8.2.1 | SULT1A1 or SULT1A2 or SULT1A4 or SULT1A3 | - Closed in the default model.
MAR08032 | debrisoquin + H+ + NADPH + O2 -> 4-hydroxy-debrisoquine + H2O + NADP+ | cytosol | 1.14.13.- | CYP2C9 or CYP2C19 | -
MAR08034 | H+ + NADPH + O2 + PNP -> 4-nitrocatechol + H2O + NADP+ | cytosol | 1.14.13.- | CYP2E1 | - Closed in the default model.
MAR08036 | H+ + lauric acid + NADPH + O2 -> 12-hydroxydodecanoic acid + H2O + NADP+ | cytosol | 1.14.15.3 | CYP4A22 or CYP4A11 | - Closed in the default model.
MAR08037 | H+ + myristic acid + NADPH + O2 -> 14-hydroxytetradecanoic acid + H2O + NADP+ | cytosol | 1.14.15.3 | CYP4A22 or CYP4A11 | - Closed in the default model.
MAR08038 | H+ + NADPH + O2 + palmitate -> 16-hydroxyhexadecanoic acid + H2O + NADP+ | cytosol | 1.14.15.3 | CYP4A22 or CYP4A11 | - Closed in the default model.
MAR08040 | coumarin + H+ + NADPH + O2 -> H2O + NADP+ + umbelliferone | cytosol | 1.14.14.1 | CYP2A13 or CYP2A7 or CYP2A6 | - Closed in the default model.
MAR08043 | antipyrine + H+ + NADPH + 0.5 O2 -> edaravone + methanol + NADP+ | cytosol | 1.14.14.1 | CYP2C18 | -
MAR08046 | H+ + NADPH + O2 + omeprazole -> 5-hydroxy-omeprazole + H2O + NADP+ | cytosol | 1.14.13.- | CYP2C19 | -
MAR08049 | H+ + NADPH + O2 + paclitaxel -> 6-hydroxypaclitaxel + H2O + NADP+ | cytosol | 1.14.14.1 | CYP2C8 | - Closed in the default model.
MAR08052 | H+ + NADPH + O2 + tolbutamide -> 4-hydroxy-tolbutamide + H2O + NADP+ | cytosol | 1.14.13.- | CYP2C9 | - Closed in the default model.
MAR08055 | H+ + NADPH + nifedipine + O2 -> H2O + hydroxy-nifedipine + NADP+ | cytosol | 1.14.13.32 | CYP3A4 | - Closed in the default model.
MAR08059 | ebastine + H+ + NADPH + O2 -> H2O + hydroxylated-ebastine + NADP+ | endoplasmic reticulum | 1.14.14.1 | CYP4F12 | - Closed in the default model.
MAR08596 | H+ + limonene + NADPH + O2 -> (-)-trans-carveol + H2O + NADP+ | cytosol | 1.14.13.80 | CYP2C9 or CYP2C19 | -
MAR08598 | H+ + limonene + NADPH + O2 -> H2O + NADP+ + perillyl alcohol | cytosol | - | CYP2C9 or CYP2C19 | - Closed in the default model.
MAR08601 | (+)-alpha-pinene + H+ + NADPH + O2 -> alpha-pinene-oxide + H2O + NADP+ | cytosol | - | CYP2C9 or CYP2C19 | - Closed in the default model.
MAR09569 | 4-nitrophenyl-phosphate + H2O -> Pi + PNP | extracellular | 3.1.3.1, 3.1.3.2, 3.1.3.41 | ALDH3B1 or ACP3 or ACP5 or ACP2 or ACP4 or ACP1 or PXYLP1 or ALPL or ACP6 or ALPP or ALPG or ALPI or ALDH1A3 | 11797369, 1730777, 388794 Closed in the default model.
Boundary reactions, extracellular, closed by default: lovastatin-hydroxyacid form; pitavastatin-M13.